Gut microbiome atlas model msp_1782: Lysine biosynthesis
Organism: Prevotella melaninogenica (metagenomic species pangenome msp_1782)
11 reactions.
The model file names no subsystems; reactions are grouped by the subsystem or pathway that their identifiers have in BiGG, VMH, KEGG or MetaCyc, so a group may be only a fragment of its pathway.

1. L-2-Aminoadipate:2-oxoglutarate aminotransferase, EC 2.6.1.39
   2-Oxoglutarate + L-2-Aminoadipate ⇌ L-Glutamate + 2-Oxoadipate  (cytosol)

2. Acetyl-L,L-diaminopimelate aminotransferase, EC 2.6.1.-
   2-Oxoglutarate + N-acetyl-LL-2,6-diaminopimelate ⇌ L-Glutamate + L-2-Acetamido-6-oxopimelate  (cytosol)

3. Acetyl-CoA:L-2,3,4,5-tetrahydrodipicolinate N2-acetyltransferase, EC 2.3.1.89
   H2O + Acetyl-CoA + tetrahydrodipicolinate ⇌ CoA + L-2-Acetamido-6-oxopimelate  (cytosol)

4. N6-Acetyl-LL-2,6-diaminoheptanedioate amidohydrolase, EC 3.5.1.47
   H2O + N-acetyl-LL-2,6-diaminopimelate → Acetate + LL-2,6-Diaminopimelate  (cytosol)

5. N-Succinyl-LL-2,6-diaminoheptanedioate amidohydrolase, EC 3.5.1.18
   H2O + N-Succinyl-L-2,6-diaminopimelate ⇌ Succinate + LL-2,6-Diaminopimelate  (cytosol)

6. LL-2,6-Diaminoheptanedioate 2-epimerase, EC 5.1.1.7
   LL-2,6-Diaminopimelate ⇌ meso-2,6-Diaminopimelate  (cytosol)

7. meso-2,6-diaminoheptanedioate:NADP+ oxidoreductase (deaminating), EC 1.4.1.16
   H2O + NADP + meso-2,6-Diaminopimelate ⇌ NADPH + NH3 + H+ + L-2-Amino-6-oxopimelate  (cytosol)

8. UDP-N-acetylmuramoyl-L-alanyl-D-glutamate:meso-2,6-, EC 6.3.2.13
   ATP + meso-2,6-Diaminopimelate + UDP-N-acetylmuramoyl-L-alanyl-D-glutamate → ADP + Phosphate + H+ + UDP-N-acetylmuramoyl-L-alanyl-D-gamma-glutamyl-meso-2-6-diaminopimelate  (cytosol)

9. UDP-N-acetylmuramoyl-L-alanyl-D-glutamyl-meso-2,6-, EC 6.3.2.10, 6.3.2.15
   ATP + Ala-Ala + UDP-N-acetylmuramoyl-L-alanyl-D-gamma-glutamyl-meso-2-6-diaminopimelate → ADP + Phosphate + H+ + UDP-N-acetylmuramoyl-L-alanyl-D-glutamyl-6-carboxy-L-lysyl-D-alanyl- D-alanine  (cytosol)

10. 2,3,4,5-Tetrahydrodipicolinate:NAD+ oxidoreductase, EC 1.3.1.26
   NAD + tetrahydrodipicolinate ⇌ NADH + H+ + Dihydrodipicolinate  (cytosol)

11. 2,3,4,5-Tetrahydrodipicolinate:NADP+ oxidoreductase, EC 1.3.1.26
   NADP + tetrahydrodipicolinate ⇌ NADPH + H+ + Dihydrodipicolinate  (cytosol)